Lreu_from_iNF517 (Lactobacillus_reuteri_MM41A_GEM): Arginine and proline metabolism
Organism: GEM for L.reuteri by templateiNF517
9 reactions and 10 genes.
The model file names no subsystems; reactions are grouped by the subsystem or pathway that their identifiers have in BiGG, VMH, KEGG or MetaCyc, so a group may be only a fragment of its pathway.

1. Acetylornithine transaminase (ACOTA), EC 2.6.1.11
   N2-Acetyl-L-ornithine + 2-Oxoglutarate <=> N-Acetyl-L-glutamate 5-semialdehyde + L-Glutamate  (cytosol)
   Genes: MBLCLPDI_00215

2. Glutamate 5-kinase (GLU5K), EC 2.7.2.11
   ATP + L-Glutamate => ADP + L-Glutamate 5-phosphate  (cytosol)
   Genes: MBLCLPDI_00376

3. Glutamate-5-semialdehyde dehydrogenase (G5SD), EC 1.2.1.41
   L-Glutamate 5-phosphate + H+ + Nicotinamide adenine dinucleotide phosphate - reduced => L-Glutamate 5-semialdehyde + Nicotinamide adenine dinucleotide phosphate + Phosphate  (cytosol)
   Genes: MBLCLPDI_00375

4. Argininosuccinate synthase (ARGSS), EC 6.3.4.5
   L-Aspartate + ATP + L-Citrulline => AMP + N(omega)-(L-Arginino)succinate + H+ + Diphosphate  (cytosol)
   Genes: MBLCLPDI_00819

5. Argininosuccinate lyase (ARGSL), EC 4.3.2.1
   N(omega)-(L-Arginino)succinate <=> L-Arginine + Fumarate  (cytosol)
   Genes: MBLCLPDI_00820

6. Arginyl tRNA synthetase (ARGTRS_1)
   L-Arginine + ATP + TRNA(Arg) => AMP + L-Arginyl-tRNA(Arg) + H+ + Diphosphate  (cytosol)
   Genes: MBLCLPDI_01405

7. Carbamoyl-phosphate synthase (glutamine-hydrolysing) (CBPS), EC 6.3.5.5
   2 ATP + L-Glutamine + H2O + Bicarbonate => 2 ADP + Carbamoyl phosphate + L-Glutamate + 2 H+ + Phosphate  (cytosol)
   Genes: MBLCLPDI_00091 and MBLCLPDI_00090

8. Methylthioadenosine nucleosidase (MTAN), EC 3.2.2.16, 3.2.2.9
   5-Methylthioadenosine + H2O => 5-Methylthio-D-ribose + Adenine  (cytosol)
   Genes: MBLCLPDI_00684

9. Pyrroline-5-carboxylate reductase (P5CR), EC 1.5.1.2
   1-Pyrroline-5-carboxylate + 2 H+ + Nicotinamide adenine dinucleotide phosphate - reduced => Nicotinamide adenine dinucleotide phosphate + L-Proline  (cytosol)
   Genes: MBLCLPDI_00374

Genes: MBLCLPDI_00215, MBLCLPDI_00820, MBLCLPDI_00819, MBLCLPDI_01405, MBLCLPDI_00091, MBLCLPDI_00090, MBLCLPDI_00375, MBLCLPDI_00376, MBLCLPDI_00684, MBLCLPDI_00374